bg11-EX_photon_e:478.046-treatment_3h_34.5Context_Model (extrevaro/e-merlin): Threonine and Lysine Metabolism
Organism: an organism or community that the file does not name
11 reactions and 11 genes.
The model file names no subsystems; reactions are grouped by the subsystem or pathway that their identifiers have in BiGG, VMH, KEGG or MetaCyc, so a group may be only a fragment of its pathway.

1. Aspartate kinase (ASPK), EC 2.7.2.4
   ATP C10H12N5O13P3 + L-Aspartate => ADP C10H12N5O10P2 + 4-Phospho-L-aspartate  (cytosol)
   Genes: SGL_RS17290

2. Aspartate-semialdehyde dehydrogenase (ASAD), EC 1.2.1.11
   H+ + Nicotinamide adenine dinucleotide phosphate - reduced + 4-Phospho-L-aspartate => Nicotinamide adenine dinucleotide phosphate + Phosphate + L-Aspartate 4-semialdehyde  (cytosol)
   Genes: SGL_RS16920

3. Dihydrodipicolinate synthase (DHDPS)
   Pyruvate + L-Aspartate 4-semialdehyde => 2 H2O + H+ + 2,3-Dihydrodipicolinate  (cytosol)
   Genes: SGL_RS16925

4. Dihydrodipicolinate reductase (NADPH) (DHDPRy), EC 1.3.1.26
   H+ + Nicotinamide adenine dinucleotide phosphate - reduced + 2,3-Dihydrodipicolinate => Nicotinamide adenine dinucleotide phosphate + 2,3,4,5-Tetrahydrodipicolinate  (cytosol)
   Genes: SGL_RS02200

5. Tetrahydrodipicolinate succinylase (THDPS), EC 2.3.1.117
   H2O + 2,3,4,5-Tetrahydrodipicolinate + Succinyl-CoA => Coenzyme A + N-Succinyl-2-L-amino-6-oxoheptanedioate  (cytosol)

6. Succinyldiaminopimelate transaminase (SDPTA), EC 2.6.1.17
   2-Oxoglutarate + N-Succinyl-LL-2,6-diaminoheptanedioate <=> L-Glutamate + N-Succinyl-2-L-amino-6-oxoheptanedioate  (cytosol)
   Genes: SGL_RS03410 or SGL_RS13490

7. Homoserine kinase (HSK), EC 2.7.1.39
   ATP C10H12N5O13P3 + L-Homoserine => ADP C10H12N5O10P2 + H+ + O-Phospho-L-homoserine  (cytosol)
   Genes: SGL_RS07645

8. Threonine synthase (THRS), EC 4.2.3.1
   H2O + O-Phospho-L-homoserine => Phosphate + L-Threonine  (cytosol)
   Genes: SGL_RS07980 or SGL_RS10720

9. Succinyl-diaminopimelate desuccinylase (SDPDS), EC 3.5.1.18
   H2O + N-Succinyl-LL-2,6-diaminoheptanedioate => LL-2,6-Diaminoheptanedioate + Succinate  (cytosol)

10. Diaminopimelate epimerase (DAPE), EC 5.1.1.7
   LL-2,6-Diaminoheptanedioate <=> Meso-2,6-Diaminoheptanedioate  (cytosol)
   Genes: SGL_RS17890

11. Diaminopimelate decarboxylase (DAPDC), EC 4.1.1.20
   H+ + Meso-2,6-Diaminoheptanedioate => CO2 + L-Lysine  (cytosol)
   Genes: SGL_RS16710

Genes: SGL_RS16920, SGL_RS17290, SGL_RS16710, SGL_RS17890, SGL_RS07645, SGL_RS02200, SGL_RS16925, SGL_RS03410, SGL_RS13490, SGL_RS07980, SGL_RS10720